A KEGG organism pathway
Organism: Dendrobium catenatum (Eukaryotes > Plants > Monocots > Orchid family) (part 5 of 13)
Derived from the reference map by orthology, which does not show that the pathway is active here.

Reaction sequence 41:
Step 3: Homogentisate <=> 4-Maleylacetoacetate. Homogentisate + Oxygen <=> 4-Maleylacetoacetate (R02519, EC 1.13.11.5). Catalysed by homogentisate 1,2-dioxygenase: 110097382.
Step 4: 4-Maleylacetoacetate <=> 4-Fumarylacetoacetate (R03181, EC 5.2.1.2). Catalysed by maleylacetoacetate isomerase: 110109966.
Step 5: 4-Fumarylacetoacetate <=> Acetoacetate + Fumarate. Acetoacetate + Fumarate <=> 4-Fumarylacetoacetate + H2O (R01364, EC 3.7.1.2). Catalysed by fumarylacetoacetase: 110103250.

Reaction sequence 42:
Step 1: L-Aspartate <=> Iminoaspartate. L-Aspartate + Oxygen <=> Iminoaspartate + Hydrogen peroxide (R00481, EC 1.4.3.16). Catalysed by L-aspartate oxidase: 110111373.
Step 2: Iminoaspartate <=> Quinolinate. Quinolinate + 2 H2O + Orthophosphate <=> Iminoaspartate + Glycerone phosphate (R04292, EC 2.5.1.72). Catalysed by quinolinate synthase: 110100764.
Step 3: Quinolinate <=> Nicotinate D-ribonucleotide. Nicotinate D-ribonucleotide + Diphosphate + CO2 <=> Quinolinate + 5-Phospho-alpha-D-ribose 1-diphosphate (R03348, EC 2.4.2.19). Catalysed by nicotinate-nucleotide pyrophosphorylase (carboxylating): 110114840, 110116375.
Step 4: Nicotinate D-ribonucleotide <=> Deamino-NAD+. ATP + Nicotinate D-ribonucleotide <=> Diphosphate + Deamino-NAD+ (R03005, EC 2.7.7.1, 2.7.7.18). Catalysed by nicotinamide mononucleotide adenylyltransferase: 110097347.
Step 5: Deamino-NAD+ <=> NAD+. ATP + Deamino-NAD+ + L-Glutamine + H2O <=> AMP + Diphosphate + NAD+ + L-Glutamate (R00257, EC 6.3.5.1). Catalysed by NAD+ synthase (glutamine-hydrolysing): 110112549.

Reaction sequence 43:
Step 1: Pantothenate <=> D-4'-Phosphopantothenate. ATP + Pantothenate <=> ADP + D-4'-Phosphopantothenate (R03018, EC 2.7.1.33). Catalysed by type II pantothenate kinase: 110109922, 110114340.
Step 2: D-4'-Phosphopantothenate <=> (R)-4'-Phosphopantothenoyl-L-cysteine. ATP + D-4'-Phosphopantothenate + L-Cysteine <=> AMP + Diphosphate + (R)-4'-Phosphopantothenoyl-L-cysteine (R04230, EC 6.3.2.51). Catalysed by phosphopantothenate---cysteine ligase (ATP): 110111014.
Step 3: (R)-4'-Phosphopantothenoyl-L-cysteine <=> Pantetheine 4'-phosphate. (R)-4'-Phosphopantothenoyl-L-cysteine <=> Pantetheine 4'-phosphate + CO2 (R03269, EC 4.1.1.36). Catalysed by phosphopantothenoylcysteine decarboxylase: 110093552, 110112944.
Step 4: Pantetheine 4'-phosphate <=> Dephospho-CoA. ATP + Pantetheine 4'-phosphate <=> Diphosphate + Dephospho-CoA (R03035, EC 2.7.7.3). Catalysed by pantetheine-phosphate adenylyltransferase: 110096531.
Step 5: Dephospho-CoA <=> CoA. ATP + Dephospho-CoA <=> ADP + CoA (R00130, EC 2.7.1.24). Catalysed by dephospho-CoA kinase: 110116429.

Reaction sequence 44:
Step 1: Pimeloyl-[acyl-carrier protein] <=> 8-Amino-7-oxononanoate. Pimeloyl-[acyl-carrier protein] + L-Alanine <=> 8-Amino-7-oxononanoate + Acyl-carrier protein + CO2 (R10124, EC 2.3.1.47). Catalysed by 8-amino-7-oxononanoate synthase: 110095014.
Step 2: New starting compound: Pimeloyl-CoA <=> 8-Amino-7-oxononanoate. Pimeloyl-CoA + L-Alanine <=> 8-Amino-7-oxononanoate + CoA + CO2 (R03210, EC 2.3.1.47). Catalysed by 8-amino-7-oxononanoate synthase: 110095014.
Step 3: 8-Amino-7-oxononanoate <=> 7,8-Diaminononanoate. S-Adenosyl-L-methionine + 8-Amino-7-oxononanoate <=> S-Adenosyl-4-methylthio-2-oxobutanoate + 7,8-Diaminononanoate (R03231, EC 2.6.1.62). Catalysed by bifunctional dethiobiotin synthetase / spermidine---8-amino-7-oxononanoate transaminase: 110094535.
Step 4: 7,8-Diaminononanoate <=> Dethiobiotin. ATP + 7,8-Diaminononanoate + CO2 <=> ADP + Orthophosphate + Dethiobiotin (R03182, EC 6.3.3.3). Catalysed by bifunctional dethiobiotin synthetase / spermidine---8-amino-7-oxononanoate transaminase: 110094535.
Step 5: Dethiobiotin <=> Biotin. Dethiobiotin + Sulfur donor + 2 S-Adenosyl-L-methionine + 2 e- + 2 H+ <=> Biotin + 2 L-Methionine + 2 5'-Deoxyadenosine (R01078, EC 2.8.1.6). Catalysed by biotin synthase: 110095699, 110105323.

Reaction sequence 45:
Step 1: (Glc)3 (GlcNAc)2 (Man)9 (Asn)1 <=> (Glc)2 (GlcNAc)2 (Man)9 (Asn)1. H2O + G00009 <=> beta-D-Glucose + G00171 (R05979, EC 3.2.1.106). Catalysed by mannosyl-oligosaccharide glucosidase: 110097965.
Step 2: (Glc)2 (GlcNAc)2 (Man)9 (Asn)1 <=> (Glc)1 (GlcNAc)2 (Man)9 (Asn)1. H2O + G00171 <=> D-Glucose + G00010 (R05980, EC 3.2.1.207). Catalysed by mannosyl-oligosaccharide alpha-1,3-glucosidase: 110097728.
Step 3: (Glc)1 (GlcNAc)2 (Man)9 (Asn)1 <=> (GlcNAc)2 (Man)9 (Asn)1. H2O + G00010 <=> D-Glucose + G00011 (R05981, EC 3.2.1.207). Catalysed by mannosyl-oligosaccharide alpha-1,3-glucosidase: 110097728.
Step 4: (GlcNAc)2 (Man)9 (Asn)1 <=> (GlcNAc)2 (Man)8 (Asn)1. H2O + G00011 <=> D-Mannose + G10694 (R06722, EC 3.2.1.209). Catalysed by endoplasmic reticulum Man9GlcNAc2 1,2-alpha-mannosidase: 110116511.
Step 5: (GlcNAc)2 (Man)8 (Asn)1 <=> (GlcNAc)2 (Man)5 (Asn)1. G10694 + 3 H2O <=> G00012 + 3 D-Mannose (R12479, EC 3.2.1.113). Catalysed by mannosyl-oligosaccharide alpha-1,2-mannosidase: 110110129.

Reaction sequence 46:
Step 1: D-Glucose 1-phosphate <=> UDP-glucose. UTP + D-Glucose 1-phosphate <=> Diphosphate + UDP-glucose (R00289, EC 2.7.7.64, 2.7.7.9). Catalysed by UTP--glucose-1-phosphate uridylyltransferase: 110093903; UDP-sugar pyrophosphorylase: 110114106; UTP---glucose-1-phosphate uridylyltransferase: 110112952.
Step 2: UDP-glucose <=> Amylose. UDP-glucose + Amylose <=> UDP + Amylose (R00292, EC 2.4.1.242). Catalysed by granule-bound starch synthase: 110099111.
Step 3: From the substrate of step 1: D-Glucose 1-phosphate <=> ADP-glucose. ATP + D-Glucose 1-phosphate <=> Diphosphate + ADP-glucose (R00948, EC 2.7.7.27). Catalysed by glucose-1-phosphate adenylyltransferase: 110091967, 110105206, 110112231.
Step 4: ADP-glucose <=> Amylose. ADP-glucose + Amylose <=> ADP + Amylose (R02421, EC 2.4.1.21, 2.4.1.242). Catalysed by starch synthase: 110098702, 110099293, 110101108, 110108623, 110114545; granule-bound starch synthase: 110099111.
Step 5: Amylose <=> Starch (R02110, EC 2.4.1.18). Catalysed by 1,4-alpha-glucan branching enzyme: 110105817, 110108062, 110114933.

Reaction sequence 47:
Step 1: GTP <=> (8S)-3',8-Cyclo-7,8-dihydroguanosine 5'-triphosphate. GTP + S-Adenosyl-L-methionine + Reduced acceptor <=> (8S)-3',8-Cyclo-7,8-dihydroguanosine 5'-triphosphate + 5'-Deoxyadenosine + L-Methionine + Acceptor (R09394, EC 4.1.99.22). Catalysed by GTP 3',8-cyclase: 110106457.
Step 2: (8S)-3',8-Cyclo-7,8-dihydroguanosine 5'-triphosphate <=> Precursor Z. (8S)-3',8-Cyclo-7,8-dihydroguanosine 5'-triphosphate + H2O <=> Precursor Z + Diphosphate (R11372, EC 4.6.1.17). Catalysed by cyclic pyranopterin monophosphate synthase: 110095156.
Step 3: Precursor Z <=> Molybdopterin. Precursor Z + 2 Thiocarboxy-[sulfur-carrier protein] <=> Molybdopterin + 2 Sulfur-carrier protein (R09395, EC 2.8.1.12). Catalysed by molybdopterin synthase catalytic subunit: 110106295.
Step 4: Molybdopterin <=> Adenylated molybdopterin. ATP + Molybdopterin <=> Diphosphate + Adenylated molybdopterin (R09726, EC 2.7.7.75). Catalysed by gephyrin: 110110447.
Step 5: Adenylated molybdopterin <=> Molybdoenzyme molybdenum cofactor. Adenylated molybdopterin + Molybdate <=> Molybdoenzyme molybdenum cofactor + AMP + H2O (R09735, EC 2.10.1.1). Catalysed by gephyrin: 110110447.

Reaction sequence 48:
Step 1: IMP <=> N6-(1,2-Dicarboxyethyl)-AMP. GTP + IMP + L-Aspartate <=> GDP + Orthophosphate + N6-(1,2-Dicarboxyethyl)-AMP (R01135, EC 6.3.4.4). Catalysed by adenylosuccinate synthase: 110104227.
Step 2: N6-(1,2-Dicarboxyethyl)-AMP <=> AMP. N6-(1,2-Dicarboxyethyl)-AMP <=> Fumarate + AMP (R01083, EC 4.3.2.2). Catalysed by adenylosuccinate lyase: 110096090.
Step 3: AMP <=> ADP. ATP + AMP <=> 2 ADP (R00127, EC 2.7.4.3). Catalysed by adenylate kinase: 110098620, 110103085, 110103706, 110103996, 110109779, 110112157, 110112637; adenylate kinase: 110098832, 110106339.
Step 4: ADP <=> ATP. ATP + NDP <=> ADP + Nucleoside triphosphate (R00331, EC 2.7.4.6). Catalysed by nucleoside-diphosphate kinase: 110094516, 110098618, 110103270, 114579479.

Reaction sequence 49:
Step 1: 9'-cis-Neoxanthin <=> Xanthoxin. 9'-cis-Neoxanthin + Oxygen <=> Xanthoxin + C25-Allenic-apo-aldehyde (R06952, EC 1.13.11.51). Catalysed by 9-cis-epoxycarotenoid dioxygenase: 110097303, 110103406, 110114619.
Step 2: New starting compound: 9-cis-Violaxanthin <=> Xanthoxin. 9-cis-Violaxanthin + Oxygen <=> Xanthoxin + C25-Epoxy-apo-aldehyde (R06953, EC 1.13.11.51). Catalysed by 9-cis-epoxycarotenoid dioxygenase: 110097303, 110103406, 110114619.
Step 3: Xanthoxin <=> Abscisic aldehyde. Xanthoxin + NAD+ <=> Abscisic aldehyde + NADH + H+ (R06954, EC 1.1.1.288). Catalysed by xanthoxin dehydrogenase: 110111993.
Step 4: Abscisic aldehyde <=> Abscisate. Abscisic aldehyde + H2O + Oxygen <=> Abscisate + Hydrogen peroxide (R06957, EC 1.2.3.14). Catalysed by abscisic-aldehyde oxidase: 110092578.

Reaction sequence 50 (genes listed for only part of it):
Step 1: Palmitoyl-CoA <=> 3-Dehydrosphinganine. Palmitoyl-CoA + L-Serine <=> 3-Dehydrosphinganine + CoA + CO2 (R01281, EC 2.3.1.50). Catalysed by serine palmitoyltransferase: 110100894, 110111819.
Step 2: 3-Dehydrosphinganine <=> Sphinganine. Sphinganine + NADP+ <=> 3-Dehydrosphinganine + NADPH + H+ (R02978, EC 1.1.1.102). Catalysed by 3-dehydrosphinganine reductase: 110101786, 110106640, 110108349.
Step 3: Sphinganine <=> Dihydroceramide. Reaction R06517. No gene is listed for this step.
Step 4: Dihydroceramide <=> N-Acylsphingosine. Dihydroceramide + 2 Ferrocytochrome b5 + Oxygen + 2 H+ <=> N-Acylsphingosine + 2 Ferricytochrome b5 + 2 H2O (R06519, EC 1.14.19.17). Catalysed by sphingolipid 4-desaturase/C4-monooxygenase: 110104929.
Step 5: N-Acylsphingosine <=> Sphingosine. N-Acylsphingosine + H2O <=> Fatty acid + Sphingosine (R01494, EC 3.5.1.23). Catalysed by neutral ceramidase: 110095597, 110097537.

Reaction sequence 51:
Step 1: Phosphoenolpyruvate <=> Oxaloacetate. Reaction R00345 (110092220, 110094765), as in step 1 of reaction sequence 35.
Step 2: Oxaloacetate <=> (S)-Malate. (S)-Malate + NADP+ <=> Oxaloacetate + NADPH + H+ (R00343, EC 1.1.1.82). Catalysed by malate dehydrogenase (NADP+): 110099942.
Step 3: (S)-Malate <=> Pyruvate + CO2. (S)-Malate + NADP+ <=> Pyruvate + CO2 + NADPH + H+ (R00216, EC 1.1.1.40). Catalysed by malate dehydrogenase (oxaloacetate-decarboxylating)(NADP+): 110095662, 110097854, 110105977.
Step 4: Pyruvate <=> Phosphoenolpyruvate. Reaction R00206 (110103967), as in step 8 of reaction sequence 35.

Reaction sequence 52:
Step 1: Glycine + Lipoylprotein <=> [Protein]-S8-aminomethyldihydrolipoyllysine + CO2 (R03425, EC 1.4.4.2). Catalysed by glycine cleavage system P protein (glycine dehydrogenase): 110110265.
Step 2: [Protein]-S8-aminomethyldihydrolipoyllysine + Tetrahydrofolate <=> Dihydrolipoylprotein + 5,10-Methylenetetrahydrofolate + Ammonia (R04125, EC 2.1.2.10). Catalysed by glycine cleavage system T protein (aminomethyltransferase): 110104055.
Step 3: Dihydrolipoylprotein <=> Lipoylprotein. Dihydrolipoylprotein + NAD+ <=> Lipoylprotein + NADH + H+ (R03815, EC 1.8.1.4). Catalysed by dihydrolipoyl dehydrogenase: 110095512, 110102387, 110102690.
Step 4: From the substrate of step 2: Glycine + Tetrahydrofolate <=> Ammonia + 5,10-Methylenetetrahydrofolate. Reaction R01221 (110110265, 110095512, 110102387, 110102690, 110104055, 110092990, 110096402, 110113280), as in step 10 of reaction sequence 15.

Reaction sequence 53:
Step 1: 3-Methyl-2-oxobutanoic acid + Acetyl-CoA <=> alpha-Isopropylmalate. alpha-Isopropylmalate + CoA <=> Acetyl-CoA + 3-Methyl-2-oxobutanoic acid + H2O (R01213, EC 2.3.3.13). Catalysed by 2-isopropylmalate synthase: 110098602, 110101631, 114580508.
Step 2: alpha-Isopropylmalate => (2R,3S)-3-Isopropylmalate. alpha-Isopropylmalate <=> 2-Isopropylmaleate + H2O (R03968, EC 4.2.1.33). Catalysed by 3-isopropylmalate/(R)-2-methylmalate dehydratase large subunit: 110114330; 3-isopropylmalate/(R)-2-methylmalate dehydratase small subunit: 110100565. Then: (2R,3S)-3-Isopropylmalate <=> 2-Isopropylmaleate + H2O (R04001, EC 4.2.1.33). Catalysed by 3-isopropylmalate/(R)-2-methylmalate dehydratase large subunit: 110114330; 3-isopropylmalate/(R)-2-methylmalate dehydratase small subunit: 110100565.
Step 3: (2R,3S)-3-Isopropylmalate <=> 4-Methyl-2-oxopentanoate. (2R,3S)-3-Isopropylmalate + NAD+ <=> (2S)-2-Isopropyl-3-oxosuccinate + NADH + H+ (R04426, EC 1.1.1.85). Catalysed by 3-isopropylmalate dehydrogenase: 110095721, 110111067. Then: 4-Methyl-2-oxopentanoate + CO2 <=> (2S)-2-Isopropyl-3-oxosuccinate (R01652). Non-enzymatic.

Reaction sequence 54 (genes listed for only part of it):
Step 1: Acetyl-CoA <=> Malonyl-CoA. ATP + Acetyl-CoA + HCO3- <=> ADP + Orthophosphate + Malonyl-CoA (R00742, EC 6.4.1.2). Catalysed by acetyl-CoA carboxylase, biotin carboxylase subunit: 110105337; acetyl-CoA carboxylase carboxyl transferase subunit alpha: 110099815, 110102949; acetyl-CoA carboxylase carboxyl transferase subunit beta: accD (36482812); acetyl-CoA carboxylase biotin carboxyl carrier protein: 110096772; acetyl-CoA carboxylase / biotin carboxylase 1: 110092256.
Step 2: Malonyl-CoA <=> Malonyl-[acyl-carrier protein]. Malonyl-CoA + Acyl-carrier protein <=> CoA + Malonyl-[acyl-carrier protein] (R01626, EC 2.3.1.39). Catalysed by [acyl-carrier-protein] S-malonyltransferase: 110110726.
Step 3: From the substrate of step 1: Acetyl-CoA <=> Acetyl-[acyl-carrier protein]. Reaction R01624. No gene is listed for this step.
Step 4: Acetyl-[acyl-carrier protein] + Malonyl-[acyl-carrier protein] <=> Acetoacetyl-[acp]. Reaction R04355 (110096319, 110103710, 110106238, 110111050, 110112352, 110116629), as in step 1 of reaction sequence 1.
Alternative to steps 3-4: Acetyl-CoA + Malonyl-[acyl-carrier protein] <=> Acetoacetyl-[acp]. Acetyl-CoA + Malonyl-[acyl-carrier protein] <=> Acetoacetyl-[acp] + CoA + CO2 (R10707, EC 2.3.1.180). Catalysed by 3-oxoacyl-[acyl-carrier-protein] synthase III: 110108804.

Reaction sequence 55:
Step 1: sn-Glycerol 3-phosphate <=> 1-Acyl-sn-glycerol 3-phosphate. sn-Glycerol 3-phosphate + Acyl-CoA <=> 1-Acyl-sn-glycerol 3-phosphate + CoA (R00851, EC 2.3.1.15). Catalysed by glycerol-3-phosphate O-acyltransferase: 110106934; glycerol-3-phosphate O-acyltransferase 3/4: 110106581, 110111833; glycerol-3-phosphate acyltransferase: 110095214, 110096708, 110097102, 110097930, 110100145, 110100348, 110111754, 110114007, 110114197, 110116140.
Step 2: 1-Acyl-sn-glycerol 3-phosphate <=> Phosphatidate. Phosphatidate + CoA <=> 1-Acyl-sn-glycerol 3-phosphate + Acyl-CoA (R02241, EC 2.3.1.51). Catalysed by 1-acyl-sn-glycerol-3-phosphate acyltransferase: 110100965; lysocardiolipin and lysophospholipid acyltransferase: 110108363; lysophospholipid acyltransferase: 110091799, 110113077; lysophosphatidic acid acyltransferase / lysophosphatidylinositol acyltransferase: 110097752; TAG lipase / steryl ester hydrolase / phospholipase A2 / LPA acyltransferase: 110097141, 110105735.
Step 3: Phosphatidate <=> 1,2-Diacyl-sn-glycerol. Phosphatidate + H2O <=> 1,2-Diacyl-sn-glycerol + Orthophosphate (R02239, EC 3.1.3.4). Catalysed by phosphatidate phosphatase LPIN: 110101268, 110109595.
Step 4: 1,2-Diacyl-sn-glycerol <=> Triacylglycerol. Triacylglycerol + CoA <=> 1,2-Diacyl-sn-glycerol + Acyl-CoA (R02251, EC 2.3.1.20). Catalysed by diacylglycerol O-acyltransferase 1: 110097309, 110107905; diacylglycerol O-acyltransferase 2, plant: 110110262, 110112107; diacylglycerol O-acyltransferase 3, plant: 110102059; diacylglycerol/phytol O-acyltransferase: 110113417.

Reaction sequence 56:
Step 1: Octanoyl-[acp] <=> [Lipoyl-carrier protein E2]-N6-octanoyl-L-lysine. Octanoyl-[acp] + Lipoyl-carrier protein E2 <=> [Lipoyl-carrier protein E2]-N6-octanoyl-L-lysine + Acyl-carrier protein (R12427, EC 2.3.1.181). Catalysed by lipoyl(octanoyl) transferase: 110095785.
Step 2: [Lipoyl-carrier protein E2]-N6-octanoyl-L-lysine <=> Enzyme N6-(dihydrolipoyl)lysine. [Lipoyl-carrier protein E2]-N6-octanoyl-L-lysine + [Fe-S] cluster scaffold protein carrying a [4Fe-4S]2+ cluster + 2 S-Adenosyl-L-methionine + 2 Reduced [2Fe-2S] ferredoxin + 8 H+ <=> Enzyme N6-(dihydrolipoyl)lysine + [Fe-S] cluster scaffold protein + 2 Hydrogen sulfide + 4 Fe2+ + 2 L-Methionine + 2 5'-Deoxyadenosine + 2 Oxidized [2Fe-2S] ferredoxin (R12423, EC 2.8.1.8). Catalysed by lipoyl synthase: 110103394, 110112630.
Step 3: From the substrate of step 1: Octanoyl-[acp] <=> [Glycine cleavage system H]-N6-octanoyl-L-lysine. Octanoyl-[acp] + Glycine cleavage system H <=> [Glycine cleavage system H]-N6-octanoyl-L-lysine + Acyl-carrier protein (R12428, EC 2.3.1.181). Catalysed by lipoyl(octanoyl) transferase: 110095785; lipoyl(octanoyl) transferase 2: 110111088.
Step 4: [Glycine cleavage system H]-N6-octanoyl-L-lysine <=> Dihydrolipoylprotein. [Glycine cleavage system H]-N6-octanoyl-L-lysine + [Fe-S] cluster scaffold protein carrying a [4Fe-4S]2+ cluster + 2 S-Adenosyl-L-methionine + 2 Reduced [2Fe-2S] ferredoxin + 8 H+ <=> Dihydrolipoylprotein + [Fe-S] cluster scaffold protein + 2 Hydrogen sulfide + 4 Fe2+ + 2 L-Methionine + 2 5'-Deoxyadenosine + 2 Oxidized [2Fe-2S] ferredoxin (R12424, EC 2.8.1.8). Catalysed by lipoyl synthase: 110103394, 110112630.

Reaction sequence 57:
Step 1: D-Fructose 6-phosphate <=> D-Glucosamine 6-phosphate. L-Glutamine + D-Fructose 6-phosphate <=> L-Glutamate + D-Glucosamine 6-phosphate (R00768, EC 2.6.1.16). Catalysed by glutamine---fructose-6-phosphate transaminase (isomerizing): 110114490.
Step 2: D-Glucosamine 6-phosphate <=> N-Acetyl-D-glucosamine 6-phosphate. Acetyl-CoA + D-Glucosamine 6-phosphate <=> CoA + N-Acetyl-D-glucosamine 6-phosphate (R02058, EC 2.3.1.4). Catalysed by glucosamine-phosphate N-acetyltransferase: 110106181.
Step 3: N-Acetyl-D-glucosamine 6-phosphate <=> N-Acetyl-alpha-D-glucosamine 1-phosphate (R08193, EC 5.4.2.3). Catalysed by phosphoacetylglucosamine mutase: 110111455.
Step 4: N-Acetyl-alpha-D-glucosamine 1-phosphate <=> UDP-N-acetyl-alpha-D-glucosamine. UTP + N-Acetyl-alpha-D-glucosamine 1-phosphate <=> Diphosphate + UDP-N-acetyl-alpha-D-glucosamine (R00416, EC 2.7.7.23). Catalysed by UDP-N-acetylglucosamine/UDP-N-acetylgalactosamine diphosphorylase: 110116189.

Reaction sequence 58:
Step 1: Chorismate <=> Prephenate (R01715, EC 5.4.99.5). Catalysed by chorismate mutase: 110093101, 110102309, 110109207.
Step 2: Prephenate <=> L-Arogenate. Oxaloacetate + L-Arogenate <=> L-Aspartate + Prephenate (R01731, EC 2.6.1.78). Catalysed by bifunctional aspartate aminotransferase and glutamate/aspartate-prephenate aminotransferase: 110116229. Alternatively: L-Arogenate + 2-Oxoglutarate <=> Prephenate + L-Glutamate (R07276, EC 2.6.1.79). Catalysed by bifunctional aspartate aminotransferase and glutamate/aspartate-prephenate aminotransferase: 110116229.
Step 3: L-Arogenate <=> L-Phenylalanine. L-Arogenate <=> L-Phenylalanine + H2O + CO2 (R00691, EC 4.2.1.51, 4.2.1.91). Catalysed by arogenate/prephenate dehydratase: 110092730, 110093331, 110098535, 110110711.

Reaction sequence 59:
Step 1: L-Ornithine <=> L-Glutamate 5-semialdehyde. L-Ornithine + 2-Oxoglutarate <=> L-Glutamate 5-semialdehyde + L-Glutamate (R00667, EC 2.6.1.13). Catalysed by ornithine--oxo-acid transaminase: 110110106.
Step 2: L-Glutamate 5-semialdehyde <=> (S)-1-Pyrroline-5-carboxylate. L-Glutamate 5-semialdehyde <=> (S)-1-Pyrroline-5-carboxylate + H2O (R03314). Non-enzymatic.
Step 3: (S)-1-Pyrroline-5-carboxylate <=> L-Proline. L-Proline + NAD+ <=> (S)-1-Pyrroline-5-carboxylate + NADH + H+ (R01248, EC 1.5.1.2). Catalysed by pyrroline-5-carboxylate reductase: 110101145. Alternatively: L-Proline + NADP+ <=> (S)-1-Pyrroline-5-carboxylate + NADPH + H+ (R01251, EC 1.5.1.2). Catalysed by pyrroline-5-carboxylate reductase: 110101145.
Step 4: L-Proline <=> (S)-1-Pyrroline-5-carboxylate. L-Proline + Quinone <=> (S)-1-Pyrroline-5-carboxylate + Hydroquinone (R01253, EC 1.5.5.2). Catalysed by proline dehydrogenase: 110099759, 110116724.

Reaction sequence 60:
Step 1: 5-(2-Hydroxyethyl)-4-methylthiazole <=> 4-Methyl-5-(2-phosphooxyethyl)thiazole. ATP + 5-(2-Hydroxyethyl)-4-methylthiazole <=> ADP + 4-Methyl-5-(2-phosphooxyethyl)thiazole (R04448, EC 2.7.1.50). Catalysed by hydroxyethylthiazole kinase: 110099688.
Step 2: New starting compound: 4-Amino-5-hydroxymethyl-2-methylpyrimidine <=> 4-Amino-2-methyl-5-(phosphooxymethyl)pyrimidine. ATP + 4-Amino-5-hydroxymethyl-2-methylpyrimidine <=> ADP + 4-Amino-2-methyl-5-(phosphooxymethyl)pyrimidine (R03471, EC 2.7.1.49). Catalysed by hydroxymethylpyrimidine kinase / phosphomethylpyrimidine kinase / thiamine-phosphate diphosphorylase: 110115960.
Step 3: 4-Amino-2-methyl-5-(phosphooxymethyl)pyrimidine <=> 4-Amino-5-hydroxymethyl-2-methylpyrimidine diphosphate. Reaction R04509 (110115960), as in step 4 of reaction sequence 37.
Step 4: 4-Amino-5-hydroxymethyl-2-methylpyrimidine diphosphate + 4-Methyl-5-(2-phosphooxyethyl)thiazole <=> Thiamin monophosphate. 4-Amino-5-hydroxymethyl-2-methylpyrimidine diphosphate + 4-Methyl-5-(2-phosphooxyethyl)thiazole <=> Diphosphate + Thiamin monophosphate (R03223, EC 2.5.1.3). Catalysed by hydroxymethylpyrimidine kinase / phosphomethylpyrimidine kinase / thiamine-phosphate diphosphorylase: 110115960.

Reaction sequence 61:
Step 1: Lycopene <=> delta-Carotene (R06963, EC 5.5.1.18). Catalysed by lycopene epsilon-cyclase: 110115201.
Step 2: delta-Carotene <=> alpha-Carotene (R06962, EC 5.5.1.19). Catalysed by lycopene beta-cyclase: 110095206.
Step 3: alpha-Carotene <=> Zeinoxanthin. alpha-Carotene + 2 Reduced ferredoxin + H+ + Oxygen <=> Zeinoxanthin + 2 Oxidized ferredoxin + H2O (R07530, EC 1.14.15.24). Catalysed by beta-carotene 3-hydroxylase: 110104474, 110111186.
Step 4: Zeinoxanthin <=> Lutein. Zeinoxanthin + [Reduced NADPH---hemoprotein reductase] + Oxygen <=> Lutein + [Oxidized NADPH---hemoprotein reductase] + H2O (R07531, EC 1.14.14.158). Catalysed by carotenoid epsilon hydroxylase: 110099518.

Reaction sequence 62:
Step 1: Violaxanthin <=> Antheraxanthin. Violaxanthin + Ascorbate <=> Antheraxanthin + Dehydroascorbate + H2O (R07178, EC 1.23.5.1). Catalysed by violaxanthin de-epoxidase: 110102739.
Step 2: Antheraxanthin <=> Zeaxanthin. Antheraxanthin + Ascorbate <=> Zeaxanthin + Dehydroascorbate + H2O (R07179, EC 1.23.5.1). Catalysed by violaxanthin de-epoxidase: 110102739.
Step 3: Zeaxanthin <=> Antheraxanthin. Zeaxanthin + 2 Reduced ferredoxin + 2 H+ + Oxygen <=> Antheraxanthin + 2 Oxidized ferredoxin + H2O (R06946, EC 1.14.15.21). Catalysed by zeaxanthin epoxidase: 110097029.
Step 4: Antheraxanthin <=> Violaxanthin. Antheraxanthin + 2 Reduced ferredoxin + 2 H+ + Oxygen <=> Violaxanthin + 2 Oxidized ferredoxin + H2O (R06947, EC 1.14.15.21). Catalysed by zeaxanthin epoxidase: 110097029.

Reaction sequence 63:
Step 1: Lycopene <=> gamma-Carotene (R05341, EC 5.5.1.19). Catalysed by lycopene beta-cyclase: 110095206.
Step 2: gamma-Carotene <=> beta-Carotene (R03824, EC 5.5.1.19). Catalysed by lycopene beta-cyclase: 110095206.
Step 3: beta-Carotene => beta-Cryptoxanthin. beta-Carotene + 2 Reduced ferredoxin + H+ + Oxygen <=> beta-Cryptoxanthin + 2 Oxidized ferredoxin + H2O (R07558, EC 1.14.15.24). Catalysed by beta-carotene 3-hydroxylase: 110104474, 110111186.
Step 4: beta-Cryptoxanthin => Zeaxanthin. beta-Cryptoxanthin + 2 Reduced ferredoxin + H+ + Oxygen <=> Zeaxanthin + 2 Oxidized ferredoxin + H2O (R07559, EC 1.14.15.24). Catalysed by beta-carotene 3-hydroxylase: 110104474, 110111186.

Reaction sequence 64:
Step 1: 3-Phospho-D-glycerate <=> 3-Phosphonooxypyruvate. 3-Phospho-D-glycerate + NAD+ <=> 3-Phosphonooxypyruvate + NADH + H+ (R01513, EC 1.1.1.95). Catalysed by D-3-phosphoglycerate dehydrogenase / 2-oxoglutarate reductase: 110096817.
Step 2: 3-Phosphonooxypyruvate <=> O-Phospho-L-serine. O-Phospho-L-serine + 2-Oxoglutarate <=> 3-Phosphonooxypyruvate + L-Glutamate (R04173, EC 2.6.1.52). Catalysed by phosphoserine aminotransferase: 110105483, 110116088.
Step 3: O-Phospho-L-serine <=> L-Serine. O-Phospho-L-serine + H2O <=> L-Serine + Orthophosphate (R00582, EC 3.1.3.3). Catalysed by phosphoserine phosphatase: 110104984.

Reaction sequence 65:
Step 1: L-Glutamate <=> 4-Aminobutanoate. L-Glutamate <=> 4-Aminobutanoate + CO2 (R00261, EC 4.1.1.15). Catalysed by glutamate decarboxylase: 110096079, 110109915, 110111573.
Step 2: 4-Aminobutanoate <=> Succinate semialdehyde. 4-Aminobutanoate + Pyruvate <=> Succinate semialdehyde + L-Alanine (R10178, EC 2.6.1.96). Catalysed by 4-aminobutyrate---pyruvate transaminase: 110109905.
Step 3: Succinate semialdehyde <=> Succinate. Succinate semialdehyde + NAD+ + H2O <=> Succinate + NADH + H+ (R00713, EC 1.2.1.24). Catalysed by succinate-semialdehyde dehydrogenase, mitochondrial: 110098431.

Reaction sequence 66:
Step 1: L-Methionine <=> S-Adenosyl-L-methionine. Reaction R00177 (110095950, 110099186, 110115448), as in step 1 of reaction sequence 18.
Step 2: S-Adenosyl-L-methionine <=> 1-Aminocyclopropane-1-carboxylate. S-Adenosyl-L-methionine <=> 1-Aminocyclopropane-1-carboxylate + 5'-Methylthioadenosine (R00179, EC 4.4.1.14). Catalysed by 1-aminocyclopropane-1-carboxylate synthase: 110096818, 110101080, 110106891, 110112049; 1-aminocyclopropane-1-carboxylate synthase 1/2/6: 110099456, 110101882, 110104506.
Step 3: 1-Aminocyclopropane-1-carboxylate <=> Ethylene. 1-Aminocyclopropane-1-carboxylate + Ascorbate + Oxygen <=> Ethylene + Cyanide ion + Dehydroascorbate + CO2 + 2 H2O (R07214, EC 1.14.17.4). Catalysed by aminocyclopropanecarboxylate oxidase: 110104247, 110104251, 110105140, 110105328.

Reaction sequence 67:
Step 1: Dimethylallyl diphosphate + Isopentenyl diphosphate <=> Geranyl diphosphate. Dimethylallyl diphosphate + Isopentenyl diphosphate <=> Diphosphate + Geranyl diphosphate (R01658, EC 2.5.1.1). Catalysed by farnesyl diphosphate synthase: 110096432; geranylgeranyl diphosphate synthase, type II: 110104072, 110105288, 110105885; geranyl diphosphate synthase: 110114708, 110114713.
Step 2: Geranyl diphosphate + Isopentenyl diphosphate <=> trans,trans-Farnesyl diphosphate. Geranyl diphosphate + Isopentenyl diphosphate <=> Diphosphate + trans,trans-Farnesyl diphosphate (R02003, EC 2.5.1.10). Catalysed by farnesyl diphosphate synthase: 110096432; geranylgeranyl diphosphate synthase, type II: 110104072, 110105288, 110105885.
Step 3: trans,trans-Farnesyl diphosphate + Isopentenyl diphosphate <=> Geranylgeranyl diphosphate. trans,trans-Farnesyl diphosphate + Isopentenyl diphosphate <=> Diphosphate + Geranylgeranyl diphosphate (R02061, EC 2.5.1.29). Catalysed by geranylgeranyl diphosphate synthase, type II: 110104072, 110105288, 110105885.

Reaction sequence 68:
Step 1: 1D-myo-Inositol 1,3,4-trisphosphate <=> 1D-myo-Inositol 1,3,4,6-tetrakisphosphate. ATP + 1D-myo-Inositol 1,3,4-trisphosphate <=> ADP + 1D-myo-Inositol 1,3,4,6-tetrakisphosphate (R03429, EC 2.7.1.159). Catalysed by inositol-1,3,4-trisphosphate 5/6-kinase / inositol-tetrakisphosphate 1-kinase: 110104742, 110105426, 110113941; inositol-1,3,4-trisphosphate 5/6-kinase: 110102328.
Step 2: 1D-myo-Inositol 1,3,4,6-tetrakisphosphate <=> 1D-myo-Inositol 1,3,4,5,6-pentakisphosphate. ATP + 1D-myo-Inositol 1,3,4,6-tetrakisphosphate <=> ADP + 1D-myo-Inositol 1,3,4,5,6-pentakisphosphate (R03478, EC 2.7.1.140). Catalysed by inositol-polyphosphate multikinase: 110100476.
Step 3: 1D-myo-Inositol 1,3,4,5,6-pentakisphosphate <=> Phytic acid. Phytic acid + ADP <=> 1D-myo-Inositol 1,3,4,5,6-pentakisphosphate + ATP (R05202, EC 2.7.1.158). Catalysed by inositol-pentakisphosphate 2-kinase: 110094659.

Reaction sequence 69:
Step 1: Naringenin <=> Dihydrokaempferol. Naringenin + 2-Oxoglutarate + Oxygen <=> Dihydrokaempferol + Succinate + CO2 (R02444, EC 1.14.11.9). Catalysed by naringenin 3-dioxygenase: 110097388, 110106800.
Step 2: Dihydrokaempferol <=> cis-3,4-Leucopelargonidin. cis-3,4-Leucopelargonidin + NADP+ <=> Dihydrokaempferol + NADPH + H+ (R03123, EC 1.1.1.219). Catalysed by bifunctional dihydroflavonol 4-reductase/flavanone 4-reductase: 110101655.
Step 3: cis-3,4-Leucopelargonidin <=> Pelargonidin. cis-3,4-Leucopelargonidin + 2-Oxoglutarate + Oxygen <=> Pelargonidin + Succinate + CO2 + 2 H2O (R04276, EC 1.14.20.4). Catalysed by anthocyanidin synthase: 110103723.

This pathway is Metabolic pathways - Dendrobium catenatum.
KEGG pathway dct01100
